Reactions with no subsystem in Streptomyces coelicolor A3(2) (part 4 of 4)
Subsystem of Streptomyces_coelicolor_A3(2)_SEED_model (yw595/SEED), a genome-scale metabolic model of Streptomyces coelicolor A3(2). It holds 592 reactions and 408 genes.

433. GGTT (rxn05287), EC 2.5.1.81
   Isopentenyldiphosphate + Geranylgeranyl diphosphate → PPi + pendp  (cytosol)
   Genes: (peg.4538) or (peg.5205) or (peg.6700)

434. PPTT (rxn03892), EC 2.5.1.33
   Isopentenyldiphosphate + pendp → PPi + all-trans-Hexaprenyl diphosphate  (cytosol)
   Genes: (peg.4538) or (peg.5205) or (peg.6700)

435. trans-hexaprenyltranstransferase (rxn03891), EC 2.5.1.30
   Isopentenyldiphosphate + all-trans-Hexaprenyl diphosphate → PPi + all-trans-Heptaprenyl diphosphate  (cytosol)
   Genes: (peg.4538) or (peg.5205) or (peg.6700)

436. rxn12008, EC 2.5.1.-
   Isopentenyldiphosphate + all-trans-Heptaprenyl diphosphate → PPi + Farnesylfarnesylgeraniol  (cytosol)
   Genes: (peg.4538) or (peg.5205) or (peg.6700)

437. trans-Octodec-2-enoyl-ACP:NAD+ oxidoreductase (A-specific) (rxn05464), EC 1.3.1.0
   NADH + H+ + trans-Octodec-2-enoyl-ACP → NAD + Octodecanoyl-ACP  (cytosol)
   Genes: peg.1781

438. 10-methyl-trans-undec-2-enoyl-ACP:NADP+ oxidoreductase (A-specific) (rxn05424), EC 1.3.1.0
   NADPH + H+ + 10-methyl-trans-undec-2-enoyl-ACP → NADP + 10-methyl-undecanoyl-ACP  (cytosol)
   Genes: (peg.5192) or (peg.7734)

439. adenylate kinase (Inorganic triphosphate) (rxn10052), EC 2.7.4.3
   AMP + H+ + Triphosphate ⇌ ADP + PPi  (cytosol)
   Genes: peg.4678

440. Potassium uptake (rxn05206), EC 1.A.1.-.-
   K+ [extracellular] ⇌ K+ [cytosol]
   Genes: (peg.2621) or (peg.804)

441. 6-methyl-trans-hept-2-enoyl-ACP:NADP+ oxidoreductase (A-specific) (rxn05416), EC 1.3.1.0
   NADPH + H+ + 6-methyl-trans-hept-2-enoyl-ACP → NADP + 6-methyl-heptanoyl-ACP  (cytosol)
   Genes: (peg.5192) or (peg.7734)

442. Carbonic acid hydro-lyase (rxn00102), EC 4.2.1.1
   H+ + H2CO3 ⇌ H2O + CO2  (cytosol)
   Genes: (peg.2059) or (peg.3519) or (peg.3678) or (peg.6000)

443. 5'-nucleotidase (dUMP) (rxn01521), EC 3.1.3.5
   H2O + dUMP → Phosphate + H+ + Deoxyuridine  (cytosol)
   Genes: peg.4108

444. L-Methionine ABC transport (rxn05219), EC 3.6.3.22
   H2O [cytosol] + ATP [cytosol] + L-Methionine [extracellular] → ADP [cytosol] + Phosphate [cytosol] + L-Methionine [cytosol] + H+ [cytosol]
   Genes: peg.1524 and peg.1525

445. Nitrate-ABC transport (rxn05171), EC 3.6.3.26, 7.3.2.e
   H2O [cytosol] + ATP [cytosol] + Nitrate [extracellular] → ADP [cytosol] + Phosphate [cytosol] + H+ [cytosol] + Nitrate [cytosol]
   Genes: peg.7477

446. isotetradecanoyl-lipoteichoic acid synthesis (n=24), linked, N-acetylglucosamine substituted (rxn10312), EC 2.7.8.-
   24 UDP-N-acetylglucosamine + Isotetradecanoyllipoteichoic acid (n=24), linked, unsubstituted ⇌ 24 UDP + Isotetradecanoyllipoteichoic acid (n=24), linked, N-acetyl-D-glucosamine  (cytosol)
   Genes: peg.5317

447. ATP:L-rhamnulose 1-phosphotransferase (rxn01390), EC 2.7.1.5
   ATP + L-Lyxulose ⇌ ADP + L-Xylulose 1-phosphate  (cytosol)
   Genes: peg.782

448. (S)-Hydroxydecanoyl-CoA:NAD+ oxidoreductase (rxn03244), EC 1.1.1.35
   NAD + (S)-Hydroxydecanoyl-CoA ⇌ NADH + H+ + 3-Oxodecanoyl-CoA  (cytosol)
   Genes: (peg.1558) or (peg.5027) or (peg.5337) or (peg.5971) or (peg.6242) or (peg.6413) or (peg.6669) or (peg.6726) or (peg.951)

449. FACOAL170(anteiso) (rxn05251), EC 6.2.1.3
   ATP + CoA + H+ + fa12 → PPi + AMP + fa12coa  (cytosol)
   Genes: (peg.2097) or (peg.2526) or (peg.2685) or (peg.287) or (peg.3396) or (peg.4458) or (peg.6141) or (peg.6490) or (peg.6727) or (peg.6903) or (peg.7178) or (peg.7263)

450. cadmium transport out via ABC system (rxn05516), EC 3.6.3.3, 3.6.3.46, 3.A.3.-.-
   H2O [cytosol] + ATP [cytosol] + Cd2+ [cytosol] → ADP [cytosol] + Phosphate [cytosol] + H+ [cytosol] + Cd2+ [extracellular]
   Genes: (peg.1013) or (peg.2696) or (peg.6398) or (peg.828)

451. cadminum transport out via antiport (rxn05517)
   H+ [extracellular] + K+ [extracellular] + Cd2+ [cytosol] ⇌ H+ [cytosol] + K+ [cytosol] + Cd2+ [extracellular]
   Genes: peg.6688

452. Maltotriose transport via ABC system (rxn05608), EC 3.6.3.18
   H2O [cytosol] + ATP [cytosol] + Amylotriose [extracellular] → ADP [cytosol] + Phosphate [cytosol] + H+ [cytosol] + Amylotriose [cytosol]
   Genes: peg.2194 and peg.2195 and peg.2196

453. Phosphoenolpyruvate:UDP-N-acetyl-D-glucosamine (rxn00461), EC 2.5.1.7
   UDP-N-acetylglucosamine + Phosphoenolpyruvate ⇌ Phosphate + H+ + UDP-N-acetylglucosamine enolpyruvate  (cytosol)
   Genes: (peg.2911) or (peg.5945)

454. UDP-N-acetylmuramate:NADP+ oxidoreductase (rxn02285), EC 1.1.1.158, 1.3.1.98
   NADPH + H+ + UDP-N-acetylglucosamine enolpyruvate → NADP + UDP-MurNAc  (cytosol)
   Genes: peg.4598

455. cytosine transport in via proton symport (rxn05527)
   H+ [extracellular] + Cytosine [extracellular] ⇌ H+ [cytosol] + Cytosine [cytosol]
   Genes: (peg.5476) or (peg.5532) or (peg.6355)

456. 1-octadec-7-enoyl-sn-glycerol 3-phosphate O-acyltransferase (n-C18:1) (rxn08089), EC 2.3.1.51
   Octadecenoyl-ACP + 1-octadec-11-enoyl-sn-glycerol 3-phosphate → ACP + 1,2-dioctadec-11-enoyl-sn-glycerol 3-phosphate  (cytosol)
   Genes: (peg.1052) or (peg.1195) or (peg.1533) or (peg.2088) or (peg.5511)

457. CDP-diacylglycerol synthetase (n-C18:1) (rxn08312), EC 2.7.7.41
   CTP + 1,2-dioctadec-11-enoyl-sn-glycerol 3-phosphate ⇌ PPi + CDP-1,2-dioctadec-11-enoylglycerol  (cytosol)
   Genes: peg.5581

458. dihydoorotic acid dehydrogenase (quinone8) (rxn08335), EC 1.3.3.1, 1.3.5.2
   S-Dihydroorotate + Ubiquinone-8 → Orotate + Ubiquinol-8  (cytosol)
   Genes: peg.1449

459. 14-methyl-trans-pentadec-2-enoyl-ACP:NADP+ oxidoreductase (A-specific) (rxn05432), EC 1.3.1.0
   NADPH + H+ + 14-methyl-trans-pentadec-2-enoyl-ACP → NADP + 14-methyl-pentadecanoyl-ACP  (cytosol)
   Genes: (peg.5192) or (peg.7734)

460. FE3t4 (rxn05292)
   fe3 [extracellular] → fe3 [cytosol]
   Genes: peg.2240 and peg.2241

461. Fe(II):oxygen oxidoreductase (rxn00056), EC 1.16.3.1
   O2 + 4 H+ + 4 Fe2+ ⇌ 2 H2O + 4 fe3  (cytosol)
   Genes: peg.5705

462. L-methionine S-oxide transport via ABC system (rxn05613)
   H2O [cytosol] + ATP [cytosol] + L-Methionine S-oxide [extracellular] → ADP [cytosol] + Phosphate [cytosol] + H+ [cytosol] + L-Methionine S-oxide [cytosol]
   Genes: peg.1524 and peg.1525

463. succinate dehyrdogenase (rxn10126)
   FADH2 + Ubiquinone-8 → FAD + Ubiquinol-8  (cytosol)
   Genes: (peg.4810 and peg.4811 and peg.4812 and peg.4813) or (peg.7043)

464. 1-tetradecanoyl-sn-glycerol 3-phosphate O-acyltransferase (n-C12:0) (rxn08083), EC 2.3.1.51
   Dodecanoyl-ACP + 1-dodecanoyl-sn-glycerol 3-phosphate → ACP + 1,2-didodecanoyl-sn-glycerol 3-phosphate  (cytosol)
   Genes: (peg.1052) or (peg.1195) or (peg.1533) or (peg.2088) or (peg.5511)

465. CDP-diacylglycerol synthetase (n-C12:0) (rxn08306), EC 2.7.7.41
   CTP + 1,2-didodecanoyl-sn-glycerol 3-phosphate ⇌ PPi + CDP-1,2-didodecanoylglycerol  (cytosol)
   Genes: peg.5581

466. Lysophospholipase L1 (2-acylglycerophosphoethanolamine, n-C18:0) (periplasm) (rxn08808), EC 3.1.1.5
   H2O + H+ + L-2-Lysophosphatidylethanolamine → Glycerophosphoethanolamine + ocdca  (cytosol)
   Genes: peg.6901

467. (S)-Hydroxyhexanoyl-CoA hydro-lyase (rxn03250), EC 4.2.1.17
   (S)-Hydroxyhexanoyl-CoA ⇌ H2O + (2E)-Hexenoyl-CoA  (cytosol)
   Genes: (peg.1805) or (peg.338) or (peg.5099) or (peg.5411) or (peg.5926) or (peg.5971) or (peg.6685)

468. acyl-CoA dehydrogenase (hexanoyl-CoA) (rxn10010), EC 1.3.99.3
   NADH + H+ + (2E)-Hexenoyl-CoA → NAD + Hexanoyl-CoA  (cytosol)
   Genes: (peg.1395) or (peg.1668) or (peg.2743) or (peg.3013) or (peg.4337) or (peg.6724)

469. NADPH:NAD+ oxidoreductase (B-specific) (rxn00083), EC 1.6.1.2
   NAD + NADPH ⇌ NADH + NADP  (cytosol)
   Genes: peg.7553 and peg.7554

470. 1-octadecanoyl-sn-glycerol 3-phosphate O-acyltransferase (n-C18:0) (rxn08088), EC 2.3.1.51
   Octadecanoyl-ACP + 1-octadecanoyl-sn-glycerol 3-phosphate → ACP + 1,2-dioctadecanoyl-sn-glycerol 3-phosphate  (cytosol)
   Genes: (peg.1052) or (peg.1195) or (peg.1533) or (peg.2088) or (peg.5511)

471. Mercury (Hg+2) ABC transporter (rxn10343)
   H2O [cytosol] + ATP [cytosol] + Hg2+ [cytosol] → ADP [cytosol] + Phosphate [cytosol] + H+ [cytosol] + Hg2+ [extracellular]
   Genes: (peg.1013) or (peg.2696) or (peg.6398) or (peg.828)

472. ATP pyrophosphate-lyase (cyclizing) (rxn00065), EC 4.6.1.1
   ATP → PPi + cAMP  (cytosol)
   Genes: (peg.4883) or (peg.3800)

473. sulfate transport in via proton symport (rxn05651), EC 2.A.53.-.-
   Sulfate [extracellular] + H+ [extracellular] ⇌ Sulfate [cytosol] + H+ [cytosol]
   Genes: peg.3236

474. Sulfate adenyltransferase (rxn09240), EC 2.7.7.4
   H2O + ATP + GTP + Sulfate ⇌ Phosphate + PPi + GDP + APS  (cytosol)
   Genes: peg.6042 and peg.6043

475. ATP:GTP 3'-pyrophosphotransferase (rxn00303), EC 2.7.6.5
   ATP + GTP ⇌ AMP + Guanosine 5'-triphosphate,3'-diphosphate  (cytosol)
   Genes: peg.1480

476. L-lactate reversible transport via proton symport (rxn05602)
   H+ [extracellular] + L-Lactate [extracellular] ⇌ H+ [cytosol] + L-Lactate [cytosol]
   Genes: peg.2991

477. Undecaprenyl-diphospho-N-acetylmuramoyl-(N-acetylglucosamine)- (rxn03406), EC 6.3.1.2
   ATP + NH3 + Undecaprenyl-diphospho-N-acetylmuramoyl-(N-acetylglucosamine)-L-alanyl-D-glutamyl-L-lysyl-D-alanyl-D-alanine → ADP + Phosphate + H+ + Undecaprenyl-diphospho-N-acetylmuramoyl-(N-acetylglucosamine)-L-alanyl-D-glutaminyl-L-lysyl-D-alanyl-D-alanine  (cytosol)
   Genes: (peg.2163) or (peg.2206)

478. cpd00155 phosphorylase (rxn05740)
   Phosphate + H+ + Glycogen ⇌ Glucose-1-phosphate + glycogen(n-1)  (cytosol)
   Genes: peg.5396

479. CTP:D-glucose-1-phosphate cytidylyltransferase (rxn00702), EC 2.7.7.33
   CTP + Glucose-1-phosphate ⇌ PPi + CDP-glucose  (cytosol)
   Genes: peg.367

480. (S)-Hydroxydecanoyl-CoA hydro-lyase (rxn03245), EC 4.2.1.17
   (S)-Hydroxydecanoyl-CoA ⇌ H2O + (2E)-Decenoyl-CoA  (cytosol)
   Genes: (peg.1805) or (peg.338) or (peg.5099) or (peg.5411) or (peg.5926) or (peg.5971) or (peg.6685)

481. acyl-CoA dehydrogenase (decanoyl-CoA) (rxn10012), EC 1.3.99.3
   NADH + H+ + (2E)-Decenoyl-CoA → NAD + Decanoyl-CoA  (cytosol)
   Genes: (peg.1395) or (peg.1668) or (peg.2743) or (peg.3013) or (peg.4337) or (peg.6724)

482. O-Phospho-4-hydroxy-L-threonine phospho-lyase (adding water) (rxn03446), EC 4.2.3.1
   H2O + 4-(Phosphonooxy)-threonine → Phosphate + H+ + 4-Hydroxy-L-threonine  (cytosol)
   Genes: (peg.4249) or (peg.5307)

483. Guanosine-3',5'-bis(diphosphate) 3'-pyrophosphohydrolase (rxn00242), EC 3.1.7.2
   H2O + Guanosine 3',5'-bis(diphosphate) → PPi + GDP  (cytosol)
   Genes: peg.2588

484. Cob(1)alamin transport via ABC system (rxn10147), EC 3.6.3.33
   H2O [cytosol] + ATP [cytosol] + Cbl [extracellular] → ADP [cytosol] + Phosphate [cytosol] + H+ [cytosol] + Cbl [cytosol]
   Genes: (peg.7151) or (peg.965)

485. Thiamine transport in via proton symport (rxn09657)
   H+ [extracellular] + Thiamin [extracellular] → H+ [cytosol] + Thiamin [cytosol]
   Genes: (peg.5476) or (peg.5532) or (peg.6355)

486. ATP:thiamine phosphotransferase (rxn01538), EC 2.7.1.89
   ATP + Thiamin ⇌ ADP + Thiamine phosphate  (cytosol)
   Genes: GAPFILLING

487. aminopeptidase (rxn12638)
   H2O + gly-pro-L → Glycine + H+ + L-Proline  (cytosol)
   Genes: (peg.2144) or (peg.2231) or (peg.4679) or (peg.6347)

488. cytochrome oxidase bo3 (ubiquinol-8: 2.5 protons) (rxn10113)
   0.5 O2 [cytosol] + 2.5 H+ [cytosol] + Ubiquinol-8 [cytosol] → H2O [cytosol] + 2.5 H+ [extracellular] + Ubiquinone-8 [cytosol]
   Genes: (peg.3902 and peg.3903) or (peg.4813 and peg.891) or (peg.7170)

489. cytochrome-c oxidase (H+/e- = 2) (rxn10043), EC 1.9.3.1
   0.5 O2 [cytosol] + 6 H+ [cytosol] + 2 Cytochrome c2+ [cytosol] ⇌ H2O [cytosol] + 4 H+ [extracellular] + 2 Cytochrome c3+ [cytosol]
   Genes: peg.2117 and peg.7168

490. 8-methyl-trans-non-2-enoyl-ACP:NAD+ oxidoreductase (A-specific) (rxn05447), EC 1.3.1.0
   NADH + H+ + 8-methyl-trans-non-2-enoyl-ACP → NAD + 8-methyl-nonanoyl-ACP  (cytosol)
   Genes: peg.1781

491. 8-methyl-nonanoyl-ACP:malonyl-[acyl-carrier-protein] C-acyltransferase (decarboxylating) (rxn05421), EC 2.3.1.0
   H+ + Malonyl-acyl-carrierprotein- + 8-methyl-nonanoyl-ACP → CO2 + ACP + 10-methyl-3-oxo-undecanoyl-ACP  (cytosol)
   Genes: (peg.2355) or (peg.3208) or (peg.519) or (peg.5835 and peg.5837)

492. 10-methyl-3-oxo-undecanoyl-ACP:NADP+ oxidoreductase (rxn05422), EC 1.1.1.0
   NADPH + H+ + 10-methyl-3-oxo-undecanoyl-ACP ⇌ NADP + 10-methyl-3-hydroxy-undecanoyl-ACP  (cytosol)
   Genes: (peg.1313) or (peg.1782) or (peg.4456)

493. D-O-Phosphoserine phosphohydrolase (rxn02046), EC 3.1.3.3
   H2O + D-O-Phosphoserine → Phosphate + H+ + D-Serine  (cytosol)
   Genes: peg.7255

494. L-idonate transport via proton symport, reversible (rxn10167), EC 3.6.3.-
   H+ [extracellular] + L-Idonate [extracellular] ⇌ H+ [cytosol] + L-Idonate [cytosol]
   Genes: peg.1647

495. Uracil ion-coupled transport (rxn05197), EC 2.A.40.-.-
   H+ [extracellular] + Uracil [extracellular] ⇌ H+ [cytosol] + Uracil [cytosol]
   Genes: (peg.5476) or (peg.5532) or (peg.6355)

496. 1-tetradec-7-enoyl-sn-glycerol 3-phosphate O-acyltransferase (n-C14:1) (rxn08085), EC 2.3.1.51
   Tetradecenoyl-ACP + 1-tetradec-7-enoyl-sn-glycerol 3-phosphate → ACP + 1,2-ditetradec-7-enoyl-sn-glycerol 3-phosphate  (cytosol)
   Genes: (peg.1052) or (peg.1195) or (peg.1533) or (peg.2088) or (peg.5511)

497. CDP-diacylglycerol synthetase (n-C14:1) (rxn08308), EC 2.7.7.41
   CTP + 1,2-ditetradec-7-enoyl-sn-glycerol 3-phosphate ⇌ PPi + CDP-1,2-ditetradec-7-enoylglycerol  (cytosol)
   Genes: peg.5581

498. UDP-N-acetyl-D-glucosamine 4-epimerase (rxn00295), EC 5.1.3.7
   UDP-N-acetylglucosamine ⇌ UDP-N-acetyl-D-galactosamine  (cytosol)
   Genes: (peg.2950) or (peg.3098) or (peg.369)

499. (S)-Hydroxyhexanoyl-CoA:NAD+ oxidoreductase (rxn03249), EC 1.1.1.35
   NAD + (S)-Hydroxyhexanoyl-CoA ⇌ NADH + H+ + 3-Oxohexanoyl-CoA  (cytosol)
   Genes: (peg.1558) or (peg.5027) or (peg.5337) or (peg.5971) or (peg.6242) or (peg.6413) or (peg.6669) or (peg.6726) or (peg.951)

500. rxn03838, EC 3.2.1.22
   H2O + Manninotriose ⇌ Galactose + Melibiose  (cytosol)
   Genes: peg.512

501. Raffinose galactohydrolase (rxn00818), EC 3.2.1.22
   H2O + Melitose ⇌ Sucrose + Galactose  (cytosol)
   Genes: peg.512

502. a-galactosidase (stachyose) (rxn02596), EC 3.2.1.22
   H2O + Stachyose ⇌ Galactose + Melitose  (cytosol)
   Genes: peg.512

503. 8-methyl-trans-non-2-enoyl-ACP:NADP+ oxidoreductase (A-specific) (rxn05420), EC 1.3.1.0
   NADPH + H+ + 8-methyl-trans-non-2-enoyl-ACP → NADP + 8-methyl-nonanoyl-ACP  (cytosol)
   Genes: (peg.5192) or (peg.7734)

504. anteisopentadecanoyl-lipoteichoic acid synthesis (n=24), linked, N-acetylglucosamine substituted (rxn10314), EC 2.7.8.-
   24 UDP-N-acetylglucosamine + Anteisopentadecanoyllipoteichoic acid (n=24), linked, unsubstituted ⇌ 24 UDP + Anteisopentadecanoyllipoteichoic acid (n=24), linked, N-acetyl-D-glucosamine  (cytosol)
   Genes: peg.5317

505. (S)-3-Hydroxyhexadecanoyl-CoA hydro-lyase (rxn03240), EC 4.2.1.17
   (S)-3-Hydroxyhexadecanoyl-CoA ⇌ H2O + (2E)-Hexadecenoyl-CoA  (cytosol)
   Genes: (peg.1805) or (peg.338) or (peg.5099) or (peg.5411) or (peg.5926) or (peg.5971) or (peg.6685)

506. acyl-CoA dehydrogenase (hexadecanoyl-CoA) (rxn05732), EC 1.3.99.3
   NADH + H+ + (2E)-Hexadecenoyl-CoA → NAD + Palmitoyl-CoA  (cytosol)
   Genes: (peg.1395) or (peg.1668) or (peg.2743) or (peg.3013) or (peg.4337) or (peg.6724)

507. salicylate,NADH:oxygen oxidoreductase (rxn04724), EC 1.14.13.1
   NADH + O2 + 2 H+ + 3-Methylsalicylate → H2O + NAD + CO2 + 3-Methylcatechol  (cytosol)
   Genes: peg.3205

508. Butanoyl-CoA:oxygen 2-oxidoreductase (rxn00872), EC 1.3.3.6
   FAD + Butyryl-CoA ⇌ Crotonyl-CoA + FADH2  (cytosol)
   Genes: (peg.2738) or (peg.2743)

509. Lead (Pb+2) ABC transporter (rxn10344)
   H2O [cytosol] + ATP [cytosol] + Pb [cytosol] → ADP [cytosol] + Phosphate [cytosol] + H+ [cytosol] + Pb [extracellular]
   Genes: (peg.1013) or (peg.2696) or (peg.6398) or (peg.828)

510. cobalt transport in/out via permease (no H+) (rxn10474)
   Co2+ [extracellular] → Co2+ [cytosol]
   Genes: peg.1634

511. L-gulono-1,4-lactone:oxygen 3-oxidoreductase (rxn02279), EC 1.1.3.8
   O2 + L-Gulonolactone → H2O2 + L-xylo-Hexulonolactone  (cytosol)
   Genes: peg.1576

512. 14-methyl-trans-pentadec-2-enoyl-ACP:NAD+ oxidoreductase (A-specific) (rxn05450), EC 1.3.1.0
   NADH + H+ + 14-methyl-trans-pentadec-2-enoyl-ACP → NAD + 14-methyl-pentadecanoyl-ACP  (cytosol)
   Genes: peg.1781

513. isohexadecanoyl-lipoteichoic acid synthesis (n=24), linked, N-acetylglucosamine substituted (rxn10315), EC 2.7.8.-
   24 UDP-N-acetylglucosamine + Isohexadecanoyllipoteichoic acid (n=24), linked, unsubstituted ⇌ 24 UDP + Isohexadecanoyllipoteichoic acid (n=24), linked, N-acetyl-D-glucosamine  (cytosol)
   Genes: peg.5317

514. FMNH2:NAD+ oxidoreductase (rxn03974), EC 1.5.1.29
   NADH + FMN + H+ → NAD + FMNH2  (cytosol)
   Genes: peg.3255

515. FACOAL160(ISO) (rxn05250), EC 6.2.1.3
   ATP + CoA + H+ + fa6 → PPi + AMP + fa6coa  (cytosol)
   Genes: (peg.2097) or (peg.2526) or (peg.2685) or (peg.287) or (peg.3396) or (peg.4458) or (peg.6141) or (peg.6490) or (peg.6727) or (peg.6903) or (peg.7178) or (peg.7263)

516. 2-Amino-4-hydroxy-6-(erythro-1,2,3-trihydroxypropyl) (rxn03167), EC 3.1.3.1
   3 H2O + 7,8-Dihydroneopterin 3'-triphosphate → 3 Phosphate + 3 H+ + Dihydroneopterin  (cytosol)
   Genes: peg.300

517. maltohexaose transport via ABC system (rxn10174)
   H2O [cytosol] + ATP [cytosol] + Maltohexaose [extracellular] → ADP [cytosol] + Phosphate [cytosol] + H+ [cytosol] + Maltohexaose [cytosol]
   Genes: peg.2194 and peg.2195 and peg.2196

518. D-alanine transport in via proton symport (rxn05494), EC 2.A.3.1.-
   H+ [extracellular] + D-Alanine [extracellular] ⇌ H+ [cytosol] + D-Alanine [cytosol]
   Genes: peg.2876

519. D-AlanineD-Alanine ligase (ADP-forming) (rxn00851), EC 6.3.2.4
   ATP + 2 D-Alanine → ADP + Phosphate + H+ + Ala-Ala  (cytosol)
   Genes: (peg.3552) or (peg.5513)

520. UDP-N-acetylmuramoyl-L-alanyl-D-glutamyl-meso-2,6- (rxn03164), EC 6.3.2.15
   ATP + Ala-Ala + UDP-N-acetylmuramoyl-L-alanyl-D-gamma-glutamyl-meso-2-6-diaminopimelate → ADP + Phosphate + H+ + UDP-N-acetylmuramoyl-L-alanyl-D-glutamyl-6-carboxy-L-lysyl-D-alanyl- D-alanine  (cytosol)
   Genes: peg.2054

521. 1-tetradecanoyl-sn-glycerol 3-phosphate O-acyltransferase (n-C14:0) (rxn08084), EC 2.3.1.51
   Myristoyl-ACP + 1-tetradecanoyl-sn-glycerol 3-phosphate → ACP + 1,2-ditetradecanoyl-sn-glycerol 3-phosphate  (cytosol)
   Genes: (peg.1052) or (peg.1195) or (peg.1533) or (peg.2088) or (peg.5511)

522. Maltose-ABC transport (rxn05170), EC 3.6.3.18, 3.6.3.19, 3.A.1.1.-
   H2O [cytosol] + ATP [cytosol] + Maltose [extracellular] → ADP [cytosol] + Phosphate [cytosol] + H+ [cytosol] + Maltose [cytosol]
   Genes: (peg.2194 and peg.2195 and peg.2196) or (peg.5953 and peg.5954)

523. L-Proline-ABC transport (rxn05165), EC 3.6.3.22
   H2O [cytosol] + ATP [cytosol] + L-Proline [extracellular] → ADP [cytosol] + Phosphate [cytosol] + H+ [cytosol] + L-Proline [cytosol]
   Genes: (peg.1588) or (peg.2893) or (peg.6007) or (peg.6010)

524. Thiamin-ABC transport (rxn05177), EC 7.6.2.p
   H2O [cytosol] + ATP [cytosol] + Thiamin [extracellular] → ADP [cytosol] + Phosphate [cytosol] + H+ [cytosol] + Thiamin [cytosol]
   Genes: peg.5595 and peg.5596 and peg.5597

525. 2',3'-Cyclic AMP 3'-nucleotidohydrolase (rxn02521), EC 3.1.4.16
   H2O + 2',3'-Cyclic AMP → 3'-AMP  (cytosol)
   Genes: peg.1981

526. (S)-3-Hydroxydodecanoyl-CoA hydro-lyase (rxn02911), EC 4.2.1.17
   (S)-3-Hydroxydodecanoyl-CoA ⇌ H2O + (2E)-Dodecenoyl-CoA  (cytosol)
   Genes: (peg.1805) or (peg.338) or (peg.5099) or (peg.5411) or (peg.5926) or (peg.5971) or (peg.6685)

527. acyl-CoA dehydrogenase (dodecanoyl-CoA) (rxn10013), EC 1.3.99.3
   NADH + H+ + (2E)-Dodecenoyl-CoA → NAD + Lauroyl-CoA  (cytosol)
   Genes: (peg.1395) or (peg.1668) or (peg.2743) or (peg.3013) or (peg.4337) or (peg.6724)

528. Formate:NAD+ oxidoreductase (rxn00371), EC 1.2.1.2
   NAD + Formate → NADH + CO2  (cytosol)
   Genes: (peg.1970) or (peg.6496) or (peg.6499) or (peg.7456)

529. Putrescine-ABC transport (rxn05163), EC 3.6.3.31
   H2O [cytosol] + ATP [cytosol] + Putrescine [extracellular] → ADP [cytosol] + Phosphate [cytosol] + H+ [cytosol] + Putrescine [cytosol]
   Genes: (peg.5607) or (peg.5616 and peg.5617 and peg.5618 and peg.5619)

530. Cobalamin uptake in via ABC transport (rxn05515), EC 3.6.3.33
   H2O [cytosol] + ATP [cytosol] + Vitamin B12r [extracellular] → ADP [cytosol] + Phosphate [cytosol] + H+ [cytosol] + Vitamin B12r [cytosol]
   Genes: (peg.7151) or (peg.965)

531. (S)-Hydroxyoctanoyl-CoA hydro-lyase (rxn03247), EC 4.2.1.17
   (S)-Hydroxyoctanoyl-CoA ⇌ H2O + (2E)-Octenoyl-CoA  (cytosol)
   Genes: (peg.1805) or (peg.338) or (peg.5099) or (peg.5411) or (peg.5926) or (peg.5971) or (peg.6685)

532. acyl-CoA dehydrogenase (octanoyl-CoA) (rxn10011), EC 1.3.99.3
   NADH + H+ + (2E)-Octenoyl-CoA → NAD + Octanoyl-CoA  (cytosol)
   Genes: (peg.1395) or (peg.1668) or (peg.2743) or (peg.3013) or (peg.4337) or (peg.6724)

533. (S)-Dihydroorotate:oxygen oxidoreductase (rxn01360), EC 1.3.3.1
   O2 + S-Dihydroorotate → H2O2 + Orotate  (cytosol)
   Genes: peg.1449

534. (S)-3-Hydroxytetradecanoyl-CoA:NAD+ oxidoreductase (rxn06777), EC 1.1.1.35
   NAD + (S)-3-Hydroxytetradecanoyl-CoA ⇌ NADH + H+ + 3-Oxotetradecanoyl-CoA  (cytosol)
   Genes: (peg.1558) or (peg.5027) or (peg.5337) or (peg.5971) or (peg.6242) or (peg.6413) or (peg.6669) or (peg.6726) or (peg.951)

535. D-Methionine-ABC transport (rxn05183), EC 7.4.2.j
   H2O [cytosol] + ATP [cytosol] + D-Methionine [extracellular] → ADP [cytosol] + Phosphate [cytosol] + H+ [cytosol] + D-Methionine [cytosol]
   Genes: peg.1524 and peg.1525

536. ITP:cytidine 5'-phosphotransferase (rxn00707), EC 2.7.1.48
   ITP + Cytidine ⇌ CMP + IDP  (cytosol)
   Genes: peg.1727

537. Nicotinate D-ribonucleotide phosphohydrolase (rxn02400), EC 3.1.3.5
   H2O + Nicotinate ribonucleotide → Phosphate + H+ + Nicotinate D-ribonucleoside  (cytosol)
   Genes: peg.4108

538. Nicotinate D-ribonucleoside:orthophosphate ribosyltransferase (rxn01647), EC 2.4.2.1
   Phosphate + Nicotinate D-ribonucleoside ⇌ Niacin + Ribose 1-phosphate  (cytosol)
   Genes: peg.4872

539. N-Ribosylnicotinamide:orthophosphate ribosyltransferase (rxn01646), EC 2.4.2.1
   Phosphate + N-Ribosylnicotinamide ⇌ Nicotinamide + Ribose 1-phosphate  (cytosol)
   Genes: peg.4872

540. hydrogenase (ubiquinone-8: 2 protons) (rxn10118), EC 1.18.99.1
   2 H+ [cytosol] + H2 [cytosol] + Ubiquinone-8 [cytosol] → 2 H+ [extracellular] + Ubiquinol-8 [cytosol]
   Genes: peg.3902

541. Nicotinamide ribonucleotide phosphohydrolase (rxn01670), EC 3.1.3.5
   H2O + Nicotinamide ribonucleotide → Phosphate + H+ + N-Ribosylnicotinamide  (cytosol)
   Genes: peg.4108

542. Pyrophosphate phosphohydrolase (rxn00001), EC 3.6.1.1
   H2O + PPi → 2 Phosphate + 2 H+  (cytosol)
   Genes: peg.3369

543. isopentadecanoyl-lipoteichoic acid synthesis (n=24), linked, N-acetylglucosamine substituted (rxn10313), EC 2.7.8.-
   24 UDP-N-acetylglucosamine + Isopentadecanoyllipoteichoic acid (n=24), linked, unsubstituted ⇌ 24 UDP + Isopentadecanoyllipoteichoic acid (n=24), linked, N-acetyl-D-glucosamine  (cytosol)
   Genes: peg.5317

544. PIt6 (rxn05312), EC 2.A.20.-.-
   Phosphate [cytosol] + H+ [cytosol] → Phosphate [extracellular] + H+ [extracellular]
   Genes: (peg.1812) or (peg.4094)

545. Taurine-ABC transport (rxn05172), EC 3.6.3.36, 3.A.1.17.-
   H2O [cytosol] + ATP [cytosol] + Taurine [extracellular] → ADP [cytosol] + Phosphate [cytosol] + H+ [cytosol] + Taurine [cytosol]
   Genes: peg.7477

546. salicylate,NADH:oxygen oxidoreductase (rxn04748), EC 1.14.13.1
   NADH + O2 + 2 H+ + m-Cresotic acid → H2O + NAD + CO2 + 4-Methylcatechol  (cytosol)
   Genes: peg.3205

547. Acetoin dehydrogenase (rxn09953), EC 2.3.1.190
   NAD + CoA + ACTN ⇌ NADH + Acetyl-CoA + H+ + Acetaldehyde  (cytosol)
   Genes: peg.1235 and peg.1236 and peg.1237

548. D-gluconate transport via proton symport (rxn05571)
   H+ [extracellular] + GLCN [extracellular] ⇌ H+ [cytosol] + GLCN [cytosol]
   Genes: peg.1647

549. L-Isoleucine-ABC transport (rxn05179), EC 3.6.3.22
   H2O [cytosol] + ATP [cytosol] + L-Isoleucine [extracellular] → ADP [cytosol] + Phosphate [cytosol] + H+ [cytosol] + L-Isoleucine [cytosol]
   Genes: peg.1974 and peg.1975 and peg.1976 and peg.1977 and peg.1978

550. 1-hexadecanoyl-sn-glycerol 3-phosphate O-acyltransferase (n-C16:0) (rxn08086), EC 2.3.1.51
   Palmitoyl-ACP + 1-hexadecanoyl-sn-glycerol 3-phosphate → ACP + 1,2-dihexadecanoyl-sn-glycerol 3-phosphate  (cytosol)
   Genes: (peg.1052) or (peg.1195) or (peg.1533) or (peg.2088) or (peg.5511)

551. 12-methyl-trans-tridec-2-enoyl-ACP:NAD+ oxidoreductase (A-specific) (rxn05449), EC 1.3.1.0
   NADH + H+ + 12-methyl-trans-tridec-2-enoyl-ACP → NAD + 12-methyl-tridecanoyl-ACP  (cytosol)
   Genes: peg.1781

552. ATP phosphohydrolase (protein-secreting) (rxn00062), EC 3.6.1.3
   H2O + ATP → ADP + Phosphate + H+  (cytosol)
   Genes: none (spontaneous)

553. 2-Oxo-4-methyl-3-carboxypentanoate decarboxylation (rxn01208)
   H+ + 2-isopropyl-3-oxosuccinate → CO2 + 4MOP  (cytosol)
   Genes: none (spontaneous)

554. H2Ot5 (rxn05319)
   H2O [cytosol] → H2O [extracellular]
   Genes: none (spontaneous)

555. CO2 transport via diffusion (rxn05467)
   CO2 [extracellular] ⇌ CO2 [cytosol]
   Genes: none (spontaneous)

556. O2 transport via diffusion (rxn05468)
   O2 [extracellular] ⇌ O2 [cytosol]
   Genes: none (spontaneous)

557. L-glutamate 5-semialdehyde dehydratase (spontaneous) (rxn02374)
   L-Glutamate5-semialdehyde → H2O + H+ + 1-Pyrroline-5-carboxylate  (cytosol)
   Genes: none (spontaneous)

558. rxn05116
   H+ + 2-Amino-3-oxo-4-phosphonooxybutyrate → CO2 + 3-Amino-2-oxopropyl phosphate  (cytosol)
   Genes: none (spontaneous)

559. rxn03012, EC 3.5.99.-
   L-2-Amino-6-oxopimelate → H2O + H+ + tetrahydrodipicolinate  (cytosol)
   Genes: none (spontaneous)

560. carbamate hydro-lyase (rxn05064), EC 4.2.1.104
   2 H+ + Carbamate ⇌ CO2 + NH3  (cytosol)
   Genes: none (spontaneous)

561. L-2-amino-3-oxobutanoate decarboxylation (spontaneous) (rxn02666)
   H+ + L-2-Amino-acetoacetate → CO2 + Aminoacetone  (cytosol)
   Genes: none (spontaneous)

562. rxn04457
   H+ + 5-Hydroxy-2-oxo-4-ureido-2,5-dihydro-1H-imidazole-5-carboxylate → CO2 + (R)-Allantoin  (cytosol)
   Genes: none (spontaneous)

563. rxn04456, EC 4.1.1.-
   H+ + 5-Hydroxy-2-oxo-4-ureido-2,5-dihydro-1H-imidazole-5-carboxylate → CO2 + Allantoin  (cytosol)
   Genes: none (spontaneous)

564. 2-Aminoadipate 6-semialdehyde (rxn01664), EC 1.4.1.18
   2-Aminoadipate 6-semialdehyde → H2O + H+ + delta1-Piperideine-6-L-carboxylate  (cytosol)
   Genes: none (spontaneous)

565. 6-Amino-2-oxohexanoate cyclation (rxn02916)
   2-Oxo-6-aminocaproate → H2O + H+ + delta1-Piperideine-2-carboxylate  (cytosol)
   Genes: none (spontaneous)

566. magnesium transport via ABC system (rxn10571), EC 3.6.3.2, 7.2.2.m
   H2O [cytosol] + ATP [cytosol] + Mg_Mg [extracellular] → ADP [cytosol] + Phosphate [cytosol] + H+ [cytosol] + Mg_Mg [cytosol]
   Genes: UNIVERSAL

567. Fe3+-ABC transport (rxn05195), EC 3.6.3.30, 7.2.2.e
   H2O [cytosol] + ATP [cytosol] + fe3 [extracellular] → ADP [cytosol] + Phosphate [cytosol] + H+ [cytosol] + fe3 [cytosol]
   Genes: UNIVERSAL

568. iron (II) transport via ABC system (rxn05555)
   H2O [cytosol] + ATP [cytosol] + Fe2+ [extracellular] → ADP [cytosol] + Phosphate [cytosol] + H+ [cytosol] + Fe2+ [cytosol]
   Genes: UNIVERSAL

569. alpha-ribazole 5-phosphate phosphatase (rxn03150), EC 3.1.3.73
   H2O + alpha-Ribazole 5'-phosphate → Phosphate + H+ + alpha-Ribazole  (cytosol)
   Genes: INITIALGAPFILLING

570. stearoyl-UDP-glucosyltransferase (monoglucosyl) (rxn10282)
   UDP-glucose + 1,2-Diacyl-sn-glycerol dioctadecanoyl ⇌ UDP + Monoglucosyl-1,2 distearoylglycerol  (cytosol)
   Genes: INITIALGAPFILLING

571. stearoyl-UDP-glucosyltransferase (diglucosyl) (rxn10273)
   UDP-glucose + Monoglucosyl-1,2 distearoylglycerol ⇌ UDP + Diglucosyl-1,2 distearoylglycerol  (cytosol)
   Genes: INITIALGAPFILLING

572. UDP-N-acetyl-D-glucosamine 2-epimerase (rxn00297), EC 5.1.3.14
   UDP-N-acetylglucosamine ⇌ UDP-N-acetyl-D-mannosamine  (cytosol)
   Genes: GAPFILLING

573. 5,6,7,8-Tetrahydrofolate:NADP+ oxidoreductase (rxn00686), EC 1.5.1.3
   NADP + Tetrahydrofolate ⇌ NADPH + H+ + Dihydrofolate  (cytosol)
   Genes: GAPFILLING

574. chorismate pyruvate-lyase (4-hydroxybenzoate-forming) (rxn00966), EC 4.1.3.40
   Chorismate → Pyruvate + 4-Hydroxybenzoate  (cytosol)
   Genes: GAPFILLING

575. glycolaldehyde:NAD+ oxidoreductase (rxn00979), EC 1.2.1.21
   H2O + NAD + Glycolaldehyde ⇌ NADH + 2 H+ + Glycolate  (cytosol)
   Genes: GAPFILLING

576. (S)-2-Hydroxy-acid:oxygen 2-oxidoreductase (rxn00333), EC 1.1.3.15
   O2 + Glycolate → H2O2 + Glyoxalate  (cytosol)
   Genes: peg.2887

577. 5,10-Methylenetetrahydrofolate:dUMP C-methyltransferase (rxn01520), EC 2.1.1.45
   5-10-Methylenetetrahydrofolate + dUMP → dTMP + Dihydrofolate  (cytosol)
   Genes: GAPFILLING

578. Coproporphyrinogen:oxygen oxidoreductase(decarboxylating) (rxn02303), EC 1.3.3.3
   O2 + 2 H+ + CoproporphyrinogenIII ⇌ 2 H2O + 2 CO2 + ProtoporphyrinogenIX  (cytosol)
   Genes: peg.2524

579. N-(5-Phospho-beta-D-ribosyl)anthranilate ketol-isomerase (rxn02508), EC 5.3.1.24
   N-5-phosphoribosyl-anthranilate ⇌ 1-(2-carboxyphenylamino)-1-deoxyribulose 5-phosphate  (cytosol)
   Genes: GAPFILLING

580. 2-Octaprenyl-3-methyl-6-methoxy-1,4-benzoquinone ,NADPH2:oxygen (rxn04139), EC 1.14.13.-
   NADPH + O2 + 2-Octaprenyl-3-methyl-6-methoxy-1,4-benzoquinone → H2O + NADP + 2-Octaprenyl-3-methyl-5-hydroxy-6-methoxy-1,4-benzoquinone  (cytosol)
   Genes: GAPFILLING

581. pyrimidine phosphatase (rxn05039), EC 3.1.3.-
   H2O + 5-Amino-6--5-phosphoribitylaminouracil → Phosphate + H+ + 4--1-D-Ribitylamino-5-aminouracil  (cytosol)
   Genes: GAPFILLING

582. Manganese-ABC transport (rxn05149), EC 3.6.3.35, 3.A.1.15.-, 7.2.2.c
   H2O [cytosol] + ATP [cytosol] + Mn2+ [extracellular] → ADP [cytosol] + Phosphate [cytosol] + Mn2+ [cytosol] + H+ [cytosol]
   Genes: GAPFILLING

583. calcium transport via ABC system (rxn10447), EC 3.6.3.-
   H2O [cytosol] + ATP [cytosol] + Ca2+ [extracellular] → ADP [cytosol] + Phosphate [cytosol] + Ca2+ [cytosol] + H+ [cytosol]
   Genes: GAPFILLING

584. 2-octaprenyl-6-methoxyphenol hydroxylase (rxn12224)
   O2 + 2-Octaprenyl-6-methoxyphenol → H2O + 2-Octaprenyl-6-methoxy-1,4-benzoquinone  (cytosol)
   Genes: GAPFILLING

585. Cystathionine L-homocysteine-lyase (deaminating) (rxn00950), EC 4.4.1.8
   H2O + Cystathionine → NH3 + Pyruvate + Homocysteine  (cytosol)
   Genes: peg.409

586. choline dehydrogenase (rxn10770), EC 1.1.1.1
   NAD + Choline ⇌ NADH + H+ + Betaine aldehyde  (cytosol)
   Genes: peg.4784

587. ZN2t4 (rxn05315)
   Zn2+ [cytosol] + H+ [extracellular] + K+ [extracellular] ⇌ Zn2+ [extracellular] + H+ [cytosol] + K+ [cytosol]
   Genes: peg.6688

588. Zinc-ABC transport (rxn05150), EC 3.A.1.15.-, 7.2.2.s
   H2O [cytosol] + ATP [cytosol] + Zn2+ [extracellular] → ADP [cytosol] + Phosphate [cytosol] + Zn2+ [cytosol] + H+ [cytosol]
   Genes: (peg.2470 and peg.2471 and peg.2472) or (peg.446 and peg.448 and peg.449)

589. D-ribose transport out via ABC system (rxn05644), EC 3.A.1.2.-
   H2O [cytosol] + ATP [cytosol] + D-Ribose [cytosol] → ADP [cytosol] + Phosphate [cytosol] + H+ [cytosol] + D-Ribose [extracellular]
   Genes: peg.2711 and peg.2713

590. D-Ribose ABC transport (rxn05160), EC 3.6.3.17
   H2O [cytosol] + ATP [cytosol] + D-Ribose [extracellular] → ADP [cytosol] + Phosphate [cytosol] + H+ [cytosol] + D-Ribose [cytosol]
   Genes: peg.2711 and peg.2713

591. Copper transport via ABC system (rxn10481)
   H2O [cytosol] + ATP [cytosol] + Cu2+ [extracellular] → ADP [cytosol] + Phosphate [cytosol] + Cu2+ [cytosol] + H+ [cytosol]
   Genes: (peg.1013) or (peg.2696) or (peg.6398) or (peg.828)

592. Copper export via ATPase (rxn05528), EC 3.6.3.-, 3.6.3.4, 3.A.3.-.-
   H2O [cytosol] + ATP [cytosol] + Cu2+ [cytosol] → ADP [cytosol] + Phosphate [cytosol] + Cu2+ [extracellular] + H+ [cytosol]
   Genes: (peg.1013) or (peg.2696) or (peg.6398) or (peg.828)